Cardiolipin Biosynthesis CL(20:4(5Z,8Z,11Z,14Z)/22:5(7Z,10Z,13Z,16Z,19Z)/18:4(6Z,9Z,12Z,15Z)/16:0) (SMP0254913)

Organism: Homo sapiens
Category: Metabolite Pathway / Metabolic

Summary
Cardiolipin (CL) is an important component of the inner mitochondrial membrane where it constitutes about 20% of the total lipid composition. It is essential for the optimal function of numerous enzymes that are involved in mitochondrial energy metabolism (Wikipedia). Cardiolipin biosynthesis occurs mainly in the mitochondria, but there also exists an alternative synthesis route for CDP-diacylglycerol that takes place in the endoplasmic reticulum. This second route may supplement this pathway. All membrane-localized enzymes are coloured dark green in the image. First, dihydroxyacetone phosphate (or glycerone phosphate) from glycolysis is used by the cytosolic enzyme glycerol-3-phosphate dehydrogenase [NAD(+)] to synthesize sn-glycerol 3-phosphate. Second, the mitochondrial outer membrane enzyme glycerol-3-phosphate acyltransferase esterifies an acyl-group to the sn-1 position of sn-glycerol 3-phosphate to form 1-acyl-sn-glycerol 3-phosphate (lysophosphatidic acid or LPA). Third, the enzyme 1-acyl-sn-glycerol-3-phosphate acyltransferase converts LPA into phosphatidic acid (PA or 1,2-diacyl-sn-glycerol 3-phosphate) by esterifying an acyl-group to the sn-2 position of the glycerol backbone. PA is then transferred to the inner mitochondrial membrane to continue cardiolipin synthesis. Fourth, magnesium-dependent phosphatidate cytidylyltransferase catalyzes the conversion of PA into CDP-diacylglycerol. Fifth, CDP-diacylglycerol--glycerol-3-phosphate 3-phosphatidyltransferase synthesizes phosphatidylglycerophosphate (PGP). Sixth, phosphatidylglycerophosphatase and protein-tyrosine phosphatase dephosphorylates PGP to form phosphatidylglycerol (PG). Last, cardiolipin synthase catalyzes the synthesis of cardiolipin by transferring a phosphatidyl group from a second CDP-diacylglycerol to PG. It requires a divalent metal cation cofactor.

Reactions among these elements
1. Dihydroxyacetone phosphate + NADH => Glycerol 3-phosphate + NAD; catalyst: Glycerol-3-phosphate dehydrogenase [NAD(+)], cytoplasmic (GPD1)
2. Arachidonyl-CoA + Glycerol 3-phosphate => Coenzyme A + LysoPA(20:4(5Z,8Z,11Z,14Z)/0:0); catalyst: Glycerol-3-phosphate acyltransferase (GPAM)
3. LysoPA(20:4(5Z,8Z,11Z,14Z)/0:0) + Clupanodonoyl-CoA => PA(20:4(5Z,8Z,11Z,14Z)/22:5(7Z,10Z,13Z,16Z,19Z)) + Coenzyme A; catalyst: 1-Acyl-sn-glycerol-3-phosphate acyltransferase epsilon (AGPAT5)
4. Cytidine triphosphate + PA(20:4(5Z,8Z,11Z,14Z)/22:5(7Z,10Z,13Z,16Z,19Z)) => Pyrophosphate + CDP-DG(20:4(5Z,8Z,11Z,14Z)/22:5(7Z,10Z,13Z,16Z,19Z)); catalyst: Phosphatidate cytidylyltransferase 2 (CDS2)
5. CDP-DG(20:4(5Z,8Z,11Z,14Z)/22:5(7Z,10Z,13Z,16Z,19Z)) + Glycerol 3-phosphate => PGP(20:4(5Z,8Z,11Z,14Z)/22:5(7Z,10Z,13Z,16Z,19Z)) + Cytidine monophosphate; catalyst: CDP-diacylglycerol--glycerol-3-phosphate 3-phosphatidyltransferase, mitochondrial (PGS1)

Proteins
Glycerol-3-phosphate dehydrogenase [NAD(+)], cytoplasmic (GPD1, P21695); 1-Acyl-sn-glycerol-3-phosphate acyltransferase epsilon (AGPAT5, Q9NUQ2); Phosphatidate cytidylyltransferase 2 (CDS2, O95674); CDP-diacylglycerol--glycerol-3-phosphate 3-phosphatidyltransferase, mitochondrial (PGS1, Q32NB8); Phosphatidylglycerophosphatase and protein-tyrosine phosphatase 1 (PTPMT1, Q8WUK0); Cardiolipin synthase (CRLS1, Q9UJA2); Glycerol-3-phosphate acyltransferase

Genes in the diagram
GPAM

Metabolites
Arachidonyl-CoA; CDP-DG(20:4(5Z,8Z,11Z,14Z)/22:5(7Z,10Z,13Z,16Z,19Z)); Clupanodonoyl-CoA; Coenzyme A; Cytidine monophosphate; Cytidine triphosphate; Dihydroxyacetone phosphate; Glycerol 3-phosphate; Hydrogen Ion; LysoPA(20:4(5Z,8Z,11Z,14Z)/0:0); NAD; NADH; PA(20:4(5Z,8Z,11Z,14Z)/22:5(7Z,10Z,13Z,16Z,19Z)); PG(16:0/16:0); PGP(20:4(5Z,8Z,11Z,14Z)/22:5(7Z,10Z,13Z,16Z,19Z)); Phosphate; Pyrophosphate; Water

References
PMID 16678169, PMID 21173190, PMID 22409430, PMID 16460752, PMID 24549054, PMID 7772607, PMID 14702039, PMID 17974005